GCA_030296915.1 (dienerlab/2026_strain_course): long-chain fatty acid activation
Organism: an organism or community that the file does not name
33 reactions.

1. Butanoate:CoA ligase (AMP-forming) (rxn00873_c0), EC 6.2.1.2, 6.2.1.3
   ATP + CoA + Butyrate -> PPi + H+ + AMP + Butyryl-CoA  (cytosol)
   KEGG R01176; MetaNetX MNXR106852

2. Palmitate:CoA ligase (AMP-forming) (rxn00947_c0), EC 6.2.1.2, 6.2.1.3
   ATP + CoA + Palmitate -> PPi + H+ + AMP + Palmitoyl-CoA  (cytosol)
   KEGG R01280; MetaNetX MNXR99153

3. FACOAL140(ISO) (rxn05247_c0), EC 6.2.1.2, 6.2.1.3
   ATP + CoA + fa1 -> PPi + AMP + fa1coa  (cytosol)

4. FACOAL150(anteiso) (rxn05248_c0), EC 6.2.1.2, 6.2.1.3
   ATP + CoA + fa4 -> PPi + AMP + fa4coa  (cytosol)

5. FACOAL150(ISO) (rxn05249_c0), EC 6.2.1.2, 6.2.1.3
   ATP + CoA + fa3 -> PPi + AMP + fa3coa  (cytosol)

6. FACOAL160(ISO) (rxn05250_c0), EC 6.2.1.2, 6.2.1.3
   ATP + CoA + fa6 -> PPi + AMP + fa6coa  (cytosol)

7. FACOAL170(anteiso) (rxn05251_c0), EC 6.2.1.2, 6.2.1.3
   ATP + CoA + fa12 -> PPi + AMP + fa12coa  (cytosol)

8. FACOAL170(ISO) (rxn05252_c0), EC 6.2.1.2, 6.2.1.3
   ATP + CoA + fa11 -> PPi + AMP + fa11coa  (cytosol)

9. acyl-coenzyme A ligase (rxn05736_c0), EC 6.2.1.2, 6.2.1.3
   ATP + CoA + Myristic acid -> PPi + H+ + AMP + Myristoyl-CoA  (cytosol)

10. fatty-acid-CoA ligase (decanoate transport via vectoral Co-A coupling) (rxn08448_c0), EC 6.2.1.2, 6.2.1.3
   ATP [cytosol] + CoA [cytosol] + H+ [extracellular space] + Decanoate [extracellular space] -> PPi [cytosol] + 2 H+ [cytosol] + AMP [cytosol] + Decanoyl-CoA [cytosol]

11. fatty-acid-CoA ligase (dodecanoate transport via vectoral Co-A coupling) (rxn08449_c0), EC 6.2.1.2, 6.2.1.3
   ATP [cytosol] + CoA [cytosol] + H+ [extracellular space] + ddca [extracellular space] -> PPi [cytosol] + 2 H+ [cytosol] + AMP [cytosol] + Lauroyl-CoA [cytosol]

12. fatty-acid-CoA ligase (tetradecanoate transport via vectoral Co-A coupling) (rxn08450_c0), EC 6.2.1.2, 6.2.1.3
   ATP [cytosol] + CoA [cytosol] + H+ [extracellular space] + Myristic acid [extracellular space] -> PPi [cytosol] + 2 H+ [cytosol] + AMP [cytosol] + Myristoyl-CoA [cytosol]

13. fatty-acid-CoA ligase (tetradecenoate transport via vectoral Co-A coupling) (rxn08451_c0), EC 6.2.1.2, 6.2.1.3
   ATP [cytosol] + CoA [cytosol] + H+ [extracellular space] + tetradecenoate [extracellular space] -> PPi [cytosol] + H+ [cytosol] + AMP [cytosol] + Tetradecenoyl-CoA [cytosol]

14. fatty-acid-CoA ligase (hexadecanoate transport via vectoral Co-A coupling) (rxn08452_c0), EC 6.2.1.2, 6.2.1.3
   ATP [cytosol] + CoA [cytosol] + H+ [extracellular space] + Palmitate [extracellular space] -> PPi [cytosol] + 2 H+ [cytosol] + AMP [cytosol] + Palmitoyl-CoA [cytosol]

15. fatty-acid-CoA ligase (hexadecenoate transport via vectoral Co-A coupling) (rxn08453_c0), EC 6.2.1.2, 6.2.1.3
   ATP [cytosol] + CoA [cytosol] + H+ [extracellular space] + hexadecenoate [extracellular space] -> PPi [cytosol] + H+ [cytosol] + AMP [cytosol] + Hexadecenoyl-CoA [cytosol]

16. fatty-acid-CoA ligase (octadecanoate transport via vectoral Co-A coupling) (rxn08454_c0), EC 6.2.1.2, 6.2.1.3
   ATP [cytosol] + CoA [cytosol] + H+ [extracellular space] + ocdca [extracellular space] -> PPi [cytosol] + 2 H+ [cytosol] + AMP [cytosol] + strcoa [cytosol]

17. fatty-acid-CoA ligase (octadecenoate transport via vectoral Co-A coupling) (rxn08455_c0), EC 6.2.1.2, 6.2.1.3
   ATP [cytosol] + CoA [cytosol] + H+ [extracellular space] + octadecenoate [extracellular space] -> PPi [cytosol] + H+ [cytosol] + AMP [cytosol] + Octadecenoyl-CoA [cytosol]

18. fatty-acid-CoA ligase (hexanoate transport via vectoral Co-A coupling) (rxn08456_c0), EC 6.2.1.2, 6.2.1.3
   ATP [cytosol] + CoA [cytosol] + H+ [extracellular space] + Hexanoate [extracellular space] -> PPi [cytosol] + 2 H+ [cytosol] + AMP [cytosol] + Hexanoyl-CoA [cytosol]

19. fatty-acid-CoA ligase (octanoate transport via vectoral Co-A coupling) (rxn08457_c0), EC 6.2.1.2, 6.2.1.3
   ATP [cytosol] + CoA [cytosol] + H+ [extracellular space] + octanoate [extracellular space] -> PPi [cytosol] + 2 H+ [cytosol] + AMP [cytosol] + Octanoyl-CoA [cytosol]

20. octanoyl-CoA ligase (rxn09444_c0), EC 6.2.1.2, 6.2.1.3
   ATP + CoA + octanoate -> PPi + H+ + AMP + Octanoyl-CoA  (cytosol)
   MetaNetX MNXR99205

21. fatty-acid--CoA ligase (octadecynoate) (rxn09447_c0), EC 6.2.1.2, 6.2.1.3
   ATP + CoA + octadecynoate -> PPi + AMP + Octadecynoyl-CoA  (cytosol)

22. acyl-coenzyme A ligase (rxn09449_c0), EC 6.2.1.2, 6.2.1.3
   ATP + CoA + ocdca -> PPi + H+ + AMP + strcoa  (cytosol)
   MetaNetX MNXR99164

23. acyl-coenzyme A ligase (rxn09452_c0), EC 6.2.1.2, 6.2.1.3
   ATP + CoA + ddca -> PPi + H+ + AMP + Lauroyl-CoA  (cytosol)
   MetaNetX MNXR120051

24. fatty-acid--CoA ligase (decanoate), peroxisomal (rxn09453_c0), EC 6.2.1.2, 6.2.1.3
   ATP + CoA + Decanoate -> PPi + H+ + AMP + Decanoyl-CoA  (cytosol)
   MetaNetX MNXR118203

25. fatty-acid--CoA ligase (Iso-C16:1) (rxn10019_c0), EC 6.2.1.2, 6.2.1.3
   ATP + CoA + Fatty acid (Iso-C16:1) <-> PPi + H+ + AMP + Iso-C16:1 CoA  (cytosol)

26. fatty-acid--CoA ligase (anteiso-C17:1) (rxn10020_c0), EC 6.2.1.2, 6.2.1.3
   ATP + CoA + Fatty acid (Anteiso-C17:1) <-> PPi + H+ + AMP + Anteiso-C17:1 CoA  (cytosol)

27. fatty-acid--CoA ligase (Iso-C17:1) (rxn10021_c0), EC 6.2.1.2, 6.2.1.3
   ATP + CoA + Fatty acid (Iso-C17:1) <-> PPi + H+ + AMP + Iso-C17:1 CoA  (cytosol)

28. fatty-acid--CoA ligase (Iso-C14:0) (rxn10404_c0), EC 6.2.1.2, 6.2.1.3
   ATP + CoA + fa1 -> PPi + AMP + Iso-C14:0 CoA  (cytosol)

29. fatty-acid--CoA ligase (anteiso-C15:0) (rxn10405_c0), EC 6.2.1.2, 6.2.1.3
   ATP + CoA + fa4 -> PPi + AMP + Anteiso-C15:0 CoA  (cytosol)

30. fatty-acid--CoA ligase (Iso-C15:0) (rxn10406_c0), EC 6.2.1.2, 6.2.1.3
   ATP + CoA + fa3 -> PPi + AMP + Iso-C15:0 CoA  (cytosol)

31. fatty-acid--CoA ligase (Iso-C16:0) (rxn10407_c0), EC 6.2.1.2, 6.2.1.3
   ATP + CoA + fa6 -> PPi + AMP + Iso-C16:0 CoA  (cytosol)

32. fatty-acid--CoA ligase (Iso-C17:0) (rxn10409_c0), EC 6.2.1.2, 6.2.1.3
   ATP + CoA + fa11 -> PPi + AMP + Iso-C17:0 CoA  (cytosol)

33. acyl coa transferase (c18:1(c9)) (rxn12282_c0), EC 6.2.1.2, 6.2.1.3
   ATP + CoA + Oleate -> PPi + H+ + AMP + cis-octadec-9-enoyl-coa  (cytosol)
   MetaNetX MNXR122919